One subsystem of AGORA2 Enterococcus faecium E1604, a genome-scale metabolic model of Enterococcus faecium E1604, version 2.01: 7 reactions and 4 genes.

1. pyruvatethiamin diphosphate acetaldehydetransferase, EC 2.2.1.6
   H+ + Pyruvate + Thiamine diphosphate → CO2 + Hydroxy ethyl Thiamin diphosphate  (cytosol)
   Genes: OIG_RS13670 or (OIG_RS10630 and OIG_RS10635)
   MetaNetX MNXR73600

2. Isoleucine Transaminase, EC 2.6.1.42
   2-Oxoglutarate + L-isoleucine ⇌ 3-methyl-2-oxopentanoate + L-glutamate  (cytosol)
   Genes: 1138902.3.918_18.peg
   Rhea 24804; KEGG R02199; MetaNetX MNXR96228

3. 2-oxoisovalerate dehydrogenase (acylating; 3-methyl-2-oxopentanoate), EC 1.2.1.25
   3-methyl-2-oxopentanoate + CoA + NAD+ → 2-methylbutanoyl-CoA(4-) + CO2 + NADH  (cytosol)
   MetaNetX MNXR79602

4. Leucine Transaminase, EC 2.6.1.42, 2.6.1.6, 2.6.1.67
   2-Oxoglutarate + L-leucine ⇌ 4-methyl-2-oxopentanoate + L-glutamate  (cytosol)
   Genes: 1138902.3.918_18.peg
   Rhea 18324; KEGG R01090; MetaNetX MNXR96229

5. 2-oxoisovalerate dehydrogenase (acylating; 4-methyl-2-oxopentaoate), EC 1.2.1.25
   4-methyl-2-oxopentanoate + CoA + NAD+ ⇌ CO2 + Isovaleryl-CoA + NADH  (cytosol)
   MetaNetX MNXR3955

6. Valine Transaminase, EC 2.6.1.42, 2.6.1.6
   2-Oxoglutarate + L-valine ⇌ 3-methyl-2-oxobutanoate + L-glutamate  (cytosol)
   Genes: 1138902.3.918_18.peg
   KEGG R01214; MetaNetX MNXR96230

7. Lipoamide synthase, EC 1.2.4.1
   S-Acetyldihydrolipoamide + Thiamine diphosphate → Hydroxy ethyl Thiamin diphosphate + lipoamide  (cytosol)
   Genes: OIG_RS10630 and OIG_RS10635
   MetaNetX MNXR79609

Subsystem: Valine, leucine, and isoleucine metabolism